One subsystem of akk_GCF_023516715.1 (Zhangjyfree/fast-mic-manuscript), a genome-scale metabolic model of an organism or community that the file does not name: 4 reactions and 2 genes.

reaction | equation | compartment | EC | gene rule | PMID
5-Methyltetrahydropteroyltri-L-glutamate:L-homocysteine S-methyltransferase | Homocysteine + 5-Methyltetrahydropteroyltri-L-glutamate => L-Methionine + Tetrahydropteroyltri-L-glutamate | cytosol | 2.1.1.14 | - | -
ATP:L-methionine S-adenosyltransferase | H2O + ATP + L-Methionine => PPi + Phosphate + H+ + S-Adenosyl-L-methionine | cytosol | 2.5.1.6 | NZ_JAMGSI010000002_1_202 | -
5-methyltetrahydropteroyltri-L-glutamate:L-selenohomocysteine Se-methyltransferase | 5-Methyltetrahydropteroyltri-L-glutamate + Selenohomocysteine <=> Tetrahydropteroyltri-L-glutamate + Selenomethionine | cytosol | 2.1.1.13 | NZ_JAMGSI010000001_1_867 | -
ATP:L-selenomethione S-adenosyltransferase | H2O + ATP + Selenomethionine => PPi + Phosphate + H+ + Se-Adenosylselenomethionine | cytosol | 2.5.1.6 | NZ_JAMGSI010000002_1_202 | -

Subsystem: PWY-6151-GS